AGORA 1.03 Bacteroides sp. 1_1_30: Pyrimidine catabolism
Organism: Bacteroides sp. 1_1_30
9 reactions and 7 genes.

1. DCMP Deaminase, EC 3.5.4.12
   dCMP + Water + proton <-> dUMP + Ammonium  (cytosol)
   Genes: 457387.3.peg.4973

2. 5-Nucleotidase (dUMP), EC 3.1.3.5, 3.1.3.89
   dUMP + Water -> Deoxyuridine + hydrogenphosphate  (cytosol)
   Genes: 457387.3.peg.1995 or 457387.3.peg.3730 or (457387.3.peg.4424 and 457387.3.peg.4425)

3. DUTP Diphosphatase, EC 3.6.1.-, 3.6.1.23, 3.6.1.9
   dUTP + Water -> dUMP + proton + Diphosphate  (cytosol)
   Genes: 457387.3.peg.2564

4. 5-Nucleotidase (UMP), EC 3.1.3.5
   Water + UMP -> hydrogenphosphate + Uridine  (cytosol)
   Genes: 457387.3.peg.3730 or (457387.3.peg.4424 and 457387.3.peg.4425)

5. 5-Nucleotidase (dCMP), EC 3.1.3.5, 3.1.3.89
   dCMP + Water -> Deoxycytidine + hydrogenphosphate  (cytosol)
   Genes: 457387.3.peg.3730 or (457387.3.peg.4424 and 457387.3.peg.4425)

6. Deoxycytidine Deaminase, EC 3.5.4.5
   Deoxycytidine + Water + proton -> Deoxyuridine + Ammonium  (cytosol)
   Genes: 457387.3.peg.4068

7. 5-Nucleotidase (CMP), EC 3.1.3.5, 3.1.3.91
   CMP + Water -> Cytidine + hydrogenphosphate  (cytosol)
   Genes: 457387.3.peg.3730 or (457387.3.peg.4424 and 457387.3.peg.4425)

8. Cytidine Deaminase, EC 3.5.4.5
   Cytidine + Water + proton -> Ammonium + Uridine  (cytosol)
   Genes: 457387.3.peg.4068

9. 5-Nucleotidase (dTMP), EC 3.1.3.35, 3.1.3.5, 3.1.3.89
   dTMP + Water -> hydrogenphosphate + Thymidine  (cytosol)
   Genes: 457387.3.peg.3730 or (457387.3.peg.4424 and 457387.3.peg.4425)

Genes: 457387.3.peg.4068, 457387.3.peg.4973, 457387.3.peg.2564, 457387.3.peg.1995, 457387.3.peg.3730, 457387.3.peg.4424, 457387.3.peg.4425